1797112.0 (lanl/friendlyNets): Pyrimidine metabolism
Organism: Olsenella sp. kh2p3
41 reactions and 32 genes.
The model file names no subsystems; reactions are grouped by the subsystem or pathway that their identifiers have in BiGG, VMH, KEGG or MetaCyc, so a group may be only a fragment of its pathway.

1. ATP:CMP phosphotransferase, EC 2.7.4.14, 2.7.4.25
   ATP + CMP + H+ ⇌ ADP + CDP  (cytosol)
   Genes: MCR5391743.1 or MCR5392520.1

2. 2'-Deoxycytidine diphosphate:oxidized-thioredoxin 2'-oxidoreductase, EC 1.17.4.1
   CDP + trdrd → H2O + dCDP + trdox  (cytosol)
   Genes: MCR5393686.1 or MCR5393685.1

3. ATP:dCMP phosphotransferase, EC 2.7.4.14, 2.7.4.25
   dCMP + ATP + H+ ⇌ dCDP + ADP  (cytosol)
   Genes: MCR5391743.1 or MCR5392520.1

4. ATP:dCDP phosphotransferase, EC 2.7.4.6
   ATP + dCDP → ADP + dCTP  (cytosol)

5. NADPH:oxidized-thioredoxin oxidoreductase, EC 1.6.4.5, 1.8.1.9
   NADPH + H+ + trdox ⇌ NADP + trdrd  (cytosol)
   Genes: MCR5393029.1

6. 2'-Deoxyuridine 5'-triphosphate:oxydized-thioredoxin 2'-oxidoreductase, EC 1.17.4.2
   trdrd + CTP → dCTP + trdox + H2O  (cytosol)
   Genes: MCR5392113.1

7. 2'-Deoxyuridine 5'-triphosphate:oxydized-thioredoxin 2'-oxidoreductase, EC 1.17.4.2
   UTP + trdrd → dUTP + H2O + trdox  (cytosol)
   Genes: MCR5392113.1

8. dUTP nucleotidohydrolase, EC 3.6.1.19, 3.6.1.23
   H2O + dUTP → PPi + 2 H+ + dUMP  (cytosol)
   Genes: MCR5393032.1

9. 2'-Deoxyuridine 5'-monophosphate phosphohydrolase, EC 3.1.3.5
   H2O + dUMP → Phosphate + Deoxyuridine  (cytosol)
   Genes: MCR5393684.1 or MCR5393493.1

10. deoxyuridine:orthophosphate 2-deoxy-D-ribosyltransferase, EC 2.4.2.1, 2.4.2.23, 2.4.2.3
   Phosphate + Deoxyuridine ⇌ Uracil + deoxyribose-1-phosphate  (cytosol)
   Genes: MCR5393582.1 or MCR5393091.1 or MCR5393479.1 or MCR5393473.1

11. uracil hydro-lyase (adding D-ribose 5-phosphate;pseudouridine-5'-phosphate-forming), EC 3.2.-.-, 4.2.1.70
   Uracil + ribose-5-phosphate → H2O + Pseudouridine 5'-phosphate  (cytosol)
   Genes: MCR5392751.1

12. UMP:diphosphate phospho-alpha-D-ribosyltransferase, EC 2.4.2.9
   Uracil + PRPP → PPi + H+ + UMP  (cytosol)
   Genes: MCR5392286.1 and MCR5392920.1

13. Uridine 5'-monophosphate phosphohydrolase, EC 3.1.3.5
   H2O + UMP → Uridine + Phosphate  (cytosol)
   Genes: MCR5393684.1 or MCR5393493.1

14. Uridine:phosphate alpha-D-ribosyltransferase, EC 2.4.2.2, 2.4.2.3
   Phosphate + Uridine ⇌ Uracil + Ribose 1-phosphate  (cytosol)
   Genes: MCR5393473.1

15. Cytidine:orthophosphate alpha-D-ribosyltransferase, EC 2.4.2.2
   Phosphate + Cytidine ⇌ Cytosine + Ribose 1-phosphate  (cytosol)
   Genes: MCR5393473.1

16. Cytosine aminohydrolase, EC 3.5.4.1
   Cytosine + H2O + H+ → Uracil + NH3  (cytosol)
   Genes: MCR5392177.1

17. ATP:UMP phosphotransferase, EC 2.7.4.14, 2.7.4.22, 2.7.4.4
   ATP + H+ + UMP ⇌ ADP + UDP  (cytosol)
   Genes: MCR5391763.1

18. thymidine:phosphate deoxy-alpha-D-ribosyltransferase, EC 2.4.2.2, 2.4.2.4
   Thymidine + Phosphate ⇌ Thymine + deoxyribose-1-phosphate  (cytosol)
   Genes: MCR5393473.1

19. 5,10-Methylenetetrahydrofolate:dUMP C-methyltransferase, EC 2.1.1.45
   5-10-Methylenetetrahydrofolate + dUMP → dTMP + Dihydrofolate  (cytosol)
   Genes: MCR5392612.1

20. Thymidylate 5'-phosphohydrolase, EC 3.1.3.35, 3.1.3.5
   dTMP + H2O → Phosphate + Thymidine  (cytosol)
   Genes: MCR5393684.1 or MCR5393493.1

21. 2'-Deoxyuridine 5'-diphosphate:oxidized-thioredoxin 2'-oxidoreductase, EC 1.17.4.1
   UDP + trdrd → dUDP + H2O + trdox  (cytosol)
   Genes: MCR5393686.1 or MCR5393685.1

22. ATP:CDP phosphotransferase, EC 2.7.4.6
   ATP + CDP → ADP + CTP  (cytosol)

23. CTP diphosphohydrolase (diphosphate-forming), EC 3.6.1.-, 3.6.1.65, 3.6.1.8
   H2O + CTP → PPi + CMP + 2 H+  (cytosol)
   Genes: MCR5393495.1

24. 2'-Deoxycytidine 5'-monophosphate phosphohydrolase, EC 3.1.3.-, 3.1.3.5
   H2O + dCMP → Deoxycytidine + Phosphate  (cytosol)
   Genes: MCR5393684.1 or MCR5393493.1

25. Deoxycytidine aminohydrolase, EC 3.5.4.14, 3.5.4.5
   H2O + H+ + Deoxycytidine → Deoxyuridine + NH3  (cytosol)
   Genes: MCR5393474.1

26. dCMP aminohydrolase, EC 3.5.4.12
   H2O + H+ + dCMP → dUMP + NH3  (cytosol)
   Genes: MCR5392305.1

27. (S)-Dihydroorotate amidohydrolase, EC 3.5.2.3
   H2O + S-Dihydroorotate ⇌ N-Carbamoyl-L-aspartate + H+  (cytosol)
   Genes: MCR5392288.1

28. ATP:pseudouridine 5'-phosphotransferase, EC 2.7.1.83
   Pseudouridine + ATP → Pseudouridine 5'-phosphate + ADP + H+  (cytosol)
   Genes: MCR5393481.1

29. Cytidine-5'-monophosphate phosphohydrolase, EC 3.1.3.5, 3.1.3.91
   H2O + CMP → Cytidine + Phosphate  (cytosol)
   Genes: MCR5393684.1 or MCR5393493.1

30. Cytidine aminohydrolase, EC 3.5.4.5
   H2O + H+ + Cytidine → NH3 + Uridine  (cytosol)
   Genes: MCR5393474.1

31. 5-Methylcytosine aminohydrolase, EC 3.5.4.1
   5-Methylcytosine + H2O + H+ → NH3 + Thymine  (cytosol)
   Genes: MCR5392177.1

32. P1,P4-bis(5'-uridyl)-tetraphosphate uridylohydrolase, EC 3.6.1.17
   UppppU + H2O → UTP + H+ + UMP  (cytosol)
   Genes: MCR5392599.1

33. Uridine triphosphate pyrophosphohydrolase, EC 3.6.1.19, 3.6.1.8
   H2O + UTP → PPi + 2 H+ + UMP  (cytosol)
   Genes: MCR5393495.1

34. UTP:L-glutamine amido-ligase (ADP-forming), EC 6.3.4.2
   H2O + ATP + L-Glutamine + UTP → ADP + Phosphate + L-Glutamate + CTP + 2 H+  (cytosol)
   Genes: MCR5393740.1

35. UTP:ammonia ligase(ADP-forming), EC 6.3.4.2
   ATP + NH3 + UTP → ADP + Phosphate + CTP + 2 H+  (cytosol)
   Genes: MCR5393740.1

36. hydrogen-carbonate:L-glutamine amido-ligase (ADP-forming, carbamate-phosphorylating), EC 6.3.5.5
   H2CO3 + H2O + 2 ATP + L-Glutamine → 2 ADP + Phosphate + L-Glutamate + 2 H+ + Carbamoylphosphate  (cytosol)
   Genes: MCR5392647.1 and MCR5392648.1

37. Carbamoyl-phosphate:L-aspartate carbamoyltransferase, EC 2.1.3.2
   L-Aspartate + Carbamoylphosphate → Phosphate + H+ + N-Carbamoyl-L-aspartate  (cytosol)
   Genes: MCR5392287.1

38. (S)-dihydroorotate:NAD+ oxidoreductase, EC 1.3.1.14, 1.3.3.2
   NAD + S-Dihydroorotate ⇌ NADH + H+ + Orotate  (cytosol)
   Genes: MCR5392290.1

39. Orotidine-5'-phosphate:diphosphate phospho-alpha-D-ribosyl-transferase, EC 2.4.2.10
   PRPP + Orotate → PPi + H+ + Orotidylic acid  (cytosol)
   Genes: MCR5392094.1

40. orotidine-5'-phosphate carboxy-lyase (UMP-forming), EC 4.1.1.23
   Orotidylic acid + H+ → UMP + CO2  (cytosol)
   Genes: MCR5392291.1

41. ATP:UDP phosphotransferase, EC 2.7.4.6
   ATP + UDP → ADP + UTP  (cytosol)